Cardiolipin Biosynthesis CL(18:1(9Z)/18:2(9Z,12Z)/16:1(9Z)/22:5(7Z,10Z,13Z,16Z,19Z)) (SMP0653003)

Organism: Rattus norvegicus
Category: Metabolite Pathway / Metabolic
Propagated by homology from SMP021

Summary
Cardiolipin (CL) is an important component of the inner mitochondrial membrane where it constitutes about 20% of the total lipid composition. It is essential for the optimal function of numerous enzymes that are involved in mitochondrial energy metabolism (Wikipedia). Cardiolipin biosynthesis occurs mainly in the mitochondria, but there also exists an alternative synthesis route for CDP-diacylglycerol that takes place in the endoplasmic reticulum. This second route may supplement this pathway. All membrane-localized enzymes are coloured dark green in the image. First, dihydroxyacetone phosphate (or glycerone phosphate) from glycolysis is used by the cytosolic enzyme glycerol-3-phosphate dehydrogenase [NAD(+)] to synthesize sn-glycerol 3-phosphate. Second, the mitochondrial outer membrane enzyme glycerol-3-phosphate acyltransferase esterifies an acyl-group to the sn-1 position of sn-glycerol 3-phosphate to form 1-acyl-sn-glycerol 3-phosphate (lysophosphatidic acid or LPA). Third, the enzyme 1-acyl-sn-glycerol-3-phosphate acyltransferase converts LPA into phosphatidic acid (PA or 1,2-diacyl-sn-glycerol 3-phosphate) by esterifying an acyl-group to the sn-2 position of the glycerol backbone. PA is then transferred to the inner mitochondrial membrane to continue cardiolipin synthesis. Fourth, magnesium-dependent phosphatidate cytidylyltransferase catalyzes the conversion of PA into CDP-diacylglycerol. Fifth, CDP-diacylglycerol--glycerol-3-phosphate 3-phosphatidyltransferase synthesizes phosphatidylglycerophosphate (PGP). Sixth, phosphatidylglycerophosphatase and protein-tyrosine phosphatase dephosphorylates PGP to form phosphatidylglycerol (PG). Last, cardiolipin synthase catalyzes the synthesis of cardiolipin by transferring a phosphatidyl group from a second CDP-diacylglycerol to PG. It requires a divalent metal cation cofactor.

References
PMID 15057822, PMID 22673903, PMID 15489334, PMID 15632090